C5-Branched dibasic acid metabolism in Flavobacterium psychrophilum (strain JIP02/86 / ATCC 49511)
Subsystem of Path2Models BMID000000141616, a genome-scale metabolic model of Flavobacterium psychrophilum (strain JIP02/86 / ATCC 49511). It holds 2 reactions and 4 genes.
The model assigns no subsystems; reactions are grouped by the KEGG pathway of their KEGG reaction, so a group may be only a fragment of its pathway. Arrows are two-way because the pipeline did not curate directions.

1. pyruvate:pyruvate acetaldehydetransferase (decarboxylating) (MNXR392_i), EC 2.2.1.6, 4.1.3.18
   H(+) + 2 pyruvate <-> CO(2) + 2-acetyllactate  (intracellular)
   Genes: FP0447 or FP0448

2. Itaconate:CoA ligase (ADP-forming) (MNXR3139_i), EC 6.2.1.5
   CoA + itaconate(2-) + ATP <-> itaconyl-CoA(5-) + ADP + phosphate  (intracellular)
   Genes: FP0908 or FP0972

Genes: FP0447, FP0448, FP0908, FP0972